Path2Models BMID000000141244: Starch and sucrose metabolism
Organism: Salmonella enterica subsp. enterica serovar Typhimurium str. 798
32 reactions and 42 genes.
The model assigns no subsystems; reactions are grouped by the KEGG pathway of their KEGG reaction, so a group may be only a fragment of its pathway. Arrows are two-way because the pipeline did not curate directions.

1. alpha-D-Glucose 6-phosphate ketol-isomerase (MNXR35757_i), EC 5.3.1.9
   beta-D-fructofuranose 6-phosphate(2-) <-> alpha-D-glucose 6-phosphate(2-)  (intracellular)
   Genes: UMN798_2991 or UMN798_4579 or MetaCyc_GH9O_5189_MONOMER

2. alpha-D-Glucose 1-phosphate 1,6-phosphomutase (MNXR34277_i), EC 5.4.2.10, 5.4.2.2, 5.4.2.5, 5.4.2.6, 5.4.2.8
   alpha-D-glucose 6-phosphate(2-) <-> alpha-D-glucose 1-phosphate(2-)  (intracellular)
   Genes: UMN798_0755 or MetaCyc_GH9O_2836_MONOMER

3. UTP:alpha-D-glucose-1-phosphate uridylyltransferase (MNXR37123_i), EC 2.7.7.9
   H(+) + diphosphate(3-) + UDP-D-glucose(2-) <-> H(+) + UTP (3-) + alpha-D-glucose 1-phosphate(2-)  (intracellular)
   Genes: UMN798_1844 or UMN798_2265 or MetaCyc_GH9O_930_MONOMER or MetaCyc_GH9O_1487_MONOMER

4. UDP-glucose glucophosphohydrolase (MNXR39729_i), EC 3.6.1.45, 3.6.1.8, 3.6.1.9
   H2O + UDP-D-glucose(2-) <-> 2 H(+) + UMP(2-) + alpha-D-glucose 1-phosphate(2-)  (intracellular)
   Genes: UMN798_3211

5. CTP:alpha-D-glucose-1-phosphate cytidylyltransferase (MNXR33817_i), EC 2.7.7.33
   H(+) + diphosphate(3-) + CDP-D-glucose(2-) <-> H(+) + CTP(3-) + alpha-D-glucose 1-phosphate(2-)  (intracellular)
   Genes: UMN798_2260

6. ATP:alpha-D-glucose-1-phosphate adenylyltransferase (MNXR33815_i), EC 2.7.7.27
   H(+) + ATP + alpha-D-glucose 1-phosphate(2-) <-> diphosphate(3-) + ADP-D-glucose  (intracellular)
   Genes: UMN798_3839 or MetaCyc_GH9O_4380_MONOMER

7. ADP-glucose:1,4-alpha-D-glucan 4-alpha-D-glucosyltransferase (MNXR59368_i), EC 2.4.1.21
   linear maltodextrin + ADP <-> ADP-D-glucose + linear maltodextrin  (intracellular)
   Genes: UMN798_3838

8. 1,4-alpha-D-Glucan:1,4-alpha-D-glucan 6-alpha-D-(1,4-alpha-D-glucano)-transferase (MNXR59322_i), EC 2.4.1.18
   linear maltodextrin <-> starch  (intracellular)
   Genes: UMN798_3841

9. 1,4-alpha-D-Glucan glucanohydrolase (MNXR14946_i), EC 3.2.1.1
   starch <-> starch + H2O  (intracellular)
   Genes: UMN798_2072 or UMN798_3980

10. 1,4-alpha-D-Glucan:orthophosphate alpha-D-glucosyltransferase (MNXR59323_i), EC 2.4.1.1
   linear maltodextrin + alpha-D-glucose 1-phosphate(2-) <-> starch + phosphate  (intracellular)
   Genes: UMN798_3817 or UMN798_3837

11. R09995 (MNXR61295_i)
   alpha,alpha-trehalose <-> starch  (intracellular)
   Genes: UMN798_1631 or UMN798_1632 or UMN798_3840

12. 1,4-alpha-D-Glucan:1,4-alpha-D-glucan 4-alpha-D-glycosyltransferase (MNXR59801_i), EC 2.4.1.25
   maltose <-> D-glucopyranose + linear maltodextrin  (intracellular)
   Genes: UMN798_3816 or UMN798_0442 or UMN798_4356

13. alpha,alpha-trehalose glucohydrolase (MNXR5123_i), EC 3.2.1.28
   alpha,alpha-trehalose + H2O <-> 2 D-glucopyranose  (intracellular)
   Genes: UMN798_1890 or UMN798_3908

14. alpha,alpha-Trehalose-6-phosphate phosphoglucohydrolase (MNXR55962_i), EC 3.2.1.122, 3.2.1.93
   H2O + alpha,alpha-trehalose 6-phosphate(2-) <-> D-glucopyranose + beta-D-glucose 6-phosphate(2-)  (intracellular)
   Genes: UMN798_4821

15. beta-D-Glucose 1-phosphate 1,6-phosphomutase (MNXR6562_i), EC 5.4.2.6
   beta-D-glucose 1-phosphate(2-) <-> beta-D-glucose 6-phosphate(2-)  (intracellular)

16. D-Glucose-1-phosphate:D-glucose-1-phosphate 6-phosphotransferase (MNXR35545_i), EC 2.7.1.41
   alpha-D-glucose 1,6-bisphosphate(4-) + alpha-D-glucose <-> 2 alpha-D-glucose 1-phosphate(2-)  (intracellular)
   Genes: UMN798_1159

17. ATP:alpha-D-glucose 6-phosphotransferase (MNXR14890_i), EC 2.7.1.1, 2.7.1.2
   H(+) + alpha-D-glucose 6-phosphate(2-) + ADP <-> ATP + alpha-D-glucose  (intracellular)
   Genes: UMN798_2594

18. sucrose alpha-glucohydrolase (MNXR11052_i), EC 3.2.1.20, 3.2.1.21, 3.2.1.22, 3.2.1.26, 3.2.1.48
   sucrose + H2O <-> beta-D-fructofuranose + alpha-D-glucose  (intracellular)
   Genes: UMN798_0442 or UMN798_4356

19. D-Glucoside glucohydrolase (MNXR59493_i), EC 3.2.1.21
   H2O + D-glucoside <-> a primary alcohol + alpha-D-glucose  (intracellular)
   Genes: UMN798_2338

20. maltose glucohydrolase (MNXR14508_i), EC 3.2.1.20
   maltose + H2O <-> 2 alpha-D-glucose  (intracellular)
   Genes: UMN798_0442 or UMN798_4356 or UMN798_3816

21. alpha-D-Glucose 6-phosphate phosphohydrolase (MNXR14892_i), EC 3.1.3.9
   H2O + alpha-D-glucose 6-phosphate(2-) <-> phosphate + alpha-D-glucose  (intracellular)
   Genes: UMN798_2594

22. ATP:D-fructose 6-phosphotransferase (MNXR35952_i), EC 2.7.1.1, 2.7.1.4
   H(+) + ADP + beta-D-fructofuranose 6-phosphate(2-) <-> beta-D-fructofuranose + ATP  (intracellular)
   Genes: UMN798_0432 or UMN798_4410

23. UDPglucose:D-glucose-6-phosphate 1-alpha-D-glucosyltransferase (MNXR59394_i), EC 2.4.1.15
   H(+) + UDP + alpha,alpha-trehalose 6-phosphate(2-) <-> alpha-D-glucose 6-phosphate(2-) + UDP-D-glucose(2-)  (intracellular)
   Genes: UMN798_2032 or MetaCyc_GH9O_1228_MONOMER

24. UDP-glucose:NAD+ 6-oxidoreductase (MNXR24865_i), EC 1.1.1.22
   H2O + UDP-D-glucose(2-) + 2 NAD(+) <-> 3 H(+) + 2 NADH(2-) + UDP-alpha-D-glucuronate(3-)  (intracellular)
   Genes: UMN798_2247

25. UDP-glucose:glycogen 4-alpha-D-glucosyltransferase (MNXR59419_i), EC 2.4.1.12
   UDP + Cellulose <-> UDP-D-glucose(2-) + Cellulose  (intracellular)
   Genes: UMN798_3926

26. 1,4-beta-D-Glucan glucohydrolase (MNXR35780_i), EC 3.2.1.21
   H2O + Cellulose <-> beta-D-glucose + Cellulose  (intracellular)
   Genes: UMN798_2338

27. cellobiose glucohydrolase (MNXR14507_i), EC 3.2.1.21
   H2O + cellobiose <-> 2 beta-D-glucose  (intracellular)
   Genes: UMN798_2338

28. 1,4-(1,3;1,4)-beta-D-Glucan 4-glucanohydrolase (MNXR35779_i), EC 3.2.1.4, 3.2.1.91
   H2O + Cellulose <-> cellobiose + Cellulose  (intracellular)
   Genes: UMN798_3924

29. Pectin pectylhydrolase (MNXR35715_i), EC 3.1.1.11
   H2O + a pectin <-> methanol + Pectate  (intracellular)
   Genes: UMN798_0853

30. Trehalose-6-phosphate phosphohydrolase (MNXR5121_i), EC 3.1.3.12
   H2O + alpha,alpha-trehalose 6-phosphate(2-) <-> alpha,alpha-trehalose + phosphate  (intracellular)
   Genes: UMN798_2033 or MetaCyc_GH9O_1227_MONOMER

31. R02780 (MNXR15148_i), EC 2.7.1.69
   2 H(+) + alpha,alpha-trehalose 6-phosphate(2-) + Protein histidine <-> alpha,alpha-trehalose + Protein N(pi)-phospho-L-histidine  (intracellular)
   Genes: UMN798_2628

32. Protein-N(pai)-phosphohistidine:sugar N(pai)-phosphotransferase (MNXR15560_i), EC 2.7.1.69
   2 H(+) + maltose 6'-phosphate(2-) + Protein histidine <-> maltose + Protein N(pi)-phospho-L-histidine  (intracellular)
   Genes: UMN798_2628